# Carbon metabolism - Nostoc sp. PCC 7524
KEGG pathway nop01200
Organism: Nostoc sp. PCC 7524 (Prokaryotes > Bacteria > Cyanobacteriota > Nostoc)
Genes are placed on KEGG's reference pathway by orthology. The organism may not use every step.
Class: Pathway map

Carbon metabolism is the most basic aspect of life. This map presents an overall view of central carbon metabolism, where the number of carbons is shown for each compound denoted by a circle, excluding a cofactor (CoA, CoM, THF, or THMPT) that is replaced by an asterisk. The map contains carbon utilization pathways of glycolysis (map00010), pentose phosphate pathway (map00030), and citrate cycle (map00020), and six known carbon fixation pathways (map00710 and map00720) as well as some pathways of methane metabolism (map00680). The six carbon fixation pathways are: (1) reductive pentose phosphate cycle (Calvin cycle) in plants and cyanobacteria that perform oxygenic photosynthesis, (2) reductive citrate cycle in photosynthetic green sulfur bacteria and some chemolithoautotrophs, (3) 3-hydroxypropionate bi-cycle in photosynthetic green nonsulfur bacteria, two variants of 4-hydroxybutyrate pathways in Crenarchaeota called (4) hydroxypropionate-hydroxybutyrate cycle and (5) dicarboxylate-hydroxybutyrate cycle, and (6) reductive acetyl-CoA pathway in methanogenic bacteria.

## Reductive pentose phosphate cycle (Calvin cycle) (module M00165, complete in this genome)
(1) CO2 + D-Ribulose 1,5-bisphosphate => 3-Phospho-D-glycerate. D-Ribulose 1,5-bisphosphate + CO2 + H2O <=> 2 3-Phospho-D-glycerate (R00024, EC 4.1.1.39). Catalysed by ribulose-bisphosphate carboxylase large chain: Nos7524_1120; ribulose-bisphosphate carboxylase small chain: Nos7524_1122.
(2) 3-Phospho-D-glycerate <=> 3-Phospho-D-glyceroyl phosphate. ATP + 3-Phospho-D-glycerate <=> ADP + 3-Phospho-D-glyceroyl phosphate (R01512, EC 2.7.2.3). Catalysed by phosphoglycerate kinase: Nos7524_4526.
(3) 3-Phospho-D-glyceroyl phosphate <=> D-Glyceraldehyde 3-phosphate. D-Glyceraldehyde 3-phosphate + Orthophosphate + NAD+ <=> 3-Phospho-D-glyceroyl phosphate + NADH + H+ (R01061, EC 1.2.1.12, 1.2.1.59). Catalysed by glyceraldehyde 3-phosphate dehydrogenase (phosphorylating): Nos7524_5249; glyceraldehyde-3-phosphate dehydrogenase (NAD(P)+) (phosphorylating): Nos7524_5283. Alternatively: D-Glyceraldehyde 3-phosphate + Orthophosphate + NADP+ <=> 3-Phospho-D-glyceroyl phosphate + NADPH + H+ (R01063, EC 1.2.1.59). Catalysed by glyceraldehyde-3-phosphate dehydrogenase (NAD(P)+) (phosphorylating): Nos7524_5283.
(4) D-Glyceraldehyde 3-phosphate <=> Glycerone phosphate (R01015, EC 5.3.1.1). Catalysed by triosephosphate isomerase (TIM): Nos7524_5143.
(5) D-Glyceraldehyde 3-phosphate + Glycerone phosphate <=> D-Fructose 1,6-bisphosphate. D-Fructose 1,6-bisphosphate <=> Glycerone phosphate + D-Glyceraldehyde 3-phosphate (R01068, EC 4.1.2.13). Catalysed by fructose-bisphosphate aldolase, class II: Nos7524_2561; fructose-bisphosphate aldolase, class I: Nos7524_4809.
(6) D-Fructose 1,6-bisphosphate => D-Fructose 6-phosphate. D-Fructose 1,6-bisphosphate + H2O <=> D-Fructose 6-phosphate + Orthophosphate (R00762, EC 3.1.3.11). Catalysed by fructose-1,6-bisphosphatase I: Nos7524_1318; fructose-1,6-bisphosphatase II / sedoheptulose-1,7-bisphosphatase: Nos7524_4264.
(7) D-Fructose 6-phosphate + D-Glyceraldehyde 3-phosphate <=> D-Erythrose 4-phosphate + D-Xylulose 5-phosphate (R01067, EC 2.2.1.1). Catalysed by transketolase: Nos7524_1021, Nos7524_5030.
(8) D-Erythrose 4-phosphate + Glycerone phosphate => Sedoheptulose 1,7-bisphosphate. Sedoheptulose 1,7-bisphosphate <=> Glycerone phosphate + D-Erythrose 4-phosphate (R01829, EC 4.1.2.13). Catalysed by fructose-bisphosphate aldolase, class II: Nos7524_2561; fructose-bisphosphate aldolase, class I: Nos7524_4809.
(9) From the product of step 7: D-Erythrose 4-phosphate + D-Fructose 6-phosphate <=> Sedoheptulose 7-phosphate + D-Glyceraldehyde 3-phosphate. Sedoheptulose 7-phosphate + D-Glyceraldehyde 3-phosphate <=> D-Erythrose 4-phosphate + D-Fructose 6-phosphate (R08575, EC 2.2.1.2). Catalysed by transaldolase: Nos7524_1319, Nos7524_5251.
(10) From the product of step 8: Sedoheptulose 1,7-bisphosphate => Sedoheptulose 7-phosphate. Sedoheptulose 1,7-bisphosphate + H2O <=> Sedoheptulose 7-phosphate + Orthophosphate (R01845, EC 3.1.3.11, 3.1.3.37). Catalysed by fructose-1,6-bisphosphatase II / sedoheptulose-1,7-bisphosphatase: Nos7524_4264.
(11) Sedoheptulose 7-phosphate + D-Glyceraldehyde 3-phosphate <=> D-Ribose 5-phosphate + D-Xylulose 5-phosphate (R01641, EC 2.2.1.1). Catalysed by transketolase: Nos7524_1021, Nos7524_5030.
(12) D-Ribose 5-phosphate <=> D-Ribulose 5-phosphate (R01056, EC 5.3.1.6). Catalysed by ribose 5-phosphate isomerase A: Nos7524_3489.
(13) From the product of step 11: D-Xylulose 5-phosphate <=> D-Ribulose 5-phosphate. D-Ribulose 5-phosphate <=> D-Xylulose 5-phosphate (R01529, EC 5.1.3.1). Catalysed by ribulose-phosphate 3-epimerase: Nos7524_2350.
(14) D-Ribulose 5-phosphate => D-Ribulose 1,5-bisphosphate. ATP + D-Ribulose 5-phosphate <=> ADP + D-Ribulose 1,5-bisphosphate (R01523, EC 2.7.1.19). Catalysed by phosphoribulokinase: Nos7524_1006, Nos7524_3254.

## Glycolysis (Embden-Meyerhof pathway), glucose => pyruvate (module M00001, complete in this genome)
(1) alpha-D-Glucose => alpha-D-Glucose 6-phosphate. ATP + alpha-D-Glucose <=> ADP + alpha-D-Glucose 6-phosphate (R01786, EC 2.7.1.2). Catalysed by glucokinase: Nos7524_4120; glucokinase: Nos7524_1633, Nos7524_2995. Alternatively: Polyphosphate + alpha-D-Glucose <=> Polyphosphate + alpha-D-Glucose 6-phosphate (R02189, EC 2.7.1.63). Catalysed by polyphosphate glucokinase: Nos7524_2435.
(2) alpha-D-Glucose 6-phosphate <=> D-Fructose 6-phosphate (R13199, EC 5.3.1.9). Catalysed by glucose-6-phosphate isomerase: Nos7524_4272.
(3) D-Fructose 6-phosphate => D-Fructose 1,6-bisphosphate. ATP + D-Fructose 6-phosphate <=> ADP + D-Fructose 1,6-bisphosphate (R00756, EC 2.7.1.11). Catalysed by ATP-dependent phosphofructokinase / diphosphate-dependent phosphofructokinase: Nos7524_1842.
(4) D-Fructose 1,6-bisphosphate <=> Glycerone phosphate + D-Glyceraldehyde 3-phosphate. Reaction R01068 (Nos7524_2561, Nos7524_4809), as in step 5 of module M00165.
(5) Glycerone phosphate <=> D-Glyceraldehyde 3-phosphate. Reaction R01015 (Nos7524_5143), as in step 4 of module M00165.
(6) D-Glyceraldehyde 3-phosphate <=> 3-Phospho-D-glyceroyl phosphate. Reaction R01061 (Nos7524_5249, Nos7524_5283), as in step 3 of module M00165. Alternatively: Reaction R01063 (Nos7524_5283), as in step 3 of module M00165.
(7) 3-Phospho-D-glyceroyl phosphate <=> 3-Phospho-D-glycerate. Reaction R01512 (Nos7524_4526), as in step 2 of module M00165.
(8) 3-Phospho-D-glycerate <=> 2-Phospho-D-glycerate. 2-Phospho-D-glycerate <=> 3-Phospho-D-glycerate (R01518, EC 5.4.2.12). Catalysed by 2,3-bisphosphoglycerate-independent phosphoglycerate mutase: Nos7524_4963.
(9) 2-Phospho-D-glycerate <=> Phosphoenolpyruvate. 2-Phospho-D-glycerate <=> Phosphoenolpyruvate + H2O (R00658, EC 4.2.1.11). Catalysed by enolase 1/2/3: Nos7524_5221.
(10) Phosphoenolpyruvate => Pyruvate. ATP + Pyruvate <=> ADP + Phosphoenolpyruvate (R00200, EC 2.7.1.40). Catalysed by pyruvate kinase: Nos7524_1855, Nos7524_2525, Nos7524_5250.

## Pentose phosphate pathway (Pentose phosphate cycle) (module M00004, complete in this genome)
(1) beta-D-Glucose 6-phosphate => D-Glucono-1,5-lactone 6-phosphate. beta-D-Glucose 6-phosphate + NADP+ <=> D-Glucono-1,5-lactone 6-phosphate + NADPH + H+ (R02736, EC 1.1.1.363, 1.1.1.49). Catalysed by glucose-6-phosphate 1-dehydrogenase: Nos7524_1320. Alternatively: beta-D-Glucose 6-phosphate + NAD+ <=> D-Glucono-1,5-lactone 6-phosphate + NADH + H+ (R10907, EC 1.1.1.363). Catalysed by glucose-6-phosphate 1-dehydrogenase: Nos7524_1320.
(2) D-Glucono-1,5-lactone 6-phosphate => 6-Phospho-D-gluconate. D-Glucono-1,5-lactone 6-phosphate + H2O <=> 6-Phospho-D-gluconate (R02035, EC 3.1.1.31). Catalysed by 6-phosphogluconolactonase: Nos7524_0468.
(3) 6-Phospho-D-gluconate => D-Ribulose 5-phosphate. 6-Phospho-D-gluconate + NADP+ <=> D-Ribulose 5-phosphate + CO2 + NADPH + H+ (R01528, EC 1.1.1.44). Catalysed by 6-phosphogluconate dehydrogenase: Nos7524_4295. Alternatively: 6-Phospho-D-gluconate + NAD+ <=> D-Ribulose 5-phosphate + CO2 + NADH + H+ (R10221, EC 1.1.1.343). Catalysed by 6-phosphogluconate dehydrogenase: Nos7524_4295.
(4) D-Ribulose 5-phosphate <=> D-Xylulose 5-phosphate. Reaction R01529 (Nos7524_2350), as in step 13 of module M00165.
(5) From the product of step 3: D-Ribulose 5-phosphate <=> D-Ribose 5-phosphate. Reaction R01056 (Nos7524_3489), as in step 12 of module M00165.
(6) D-Ribose 5-phosphate + D-Xylulose 5-phosphate <=> Sedoheptulose 7-phosphate + D-Glyceraldehyde 3-phosphate. Reaction R01641 (Nos7524_1021, Nos7524_5030), as in step 11 of module M00165.
(7) Sedoheptulose 7-phosphate + D-Glyceraldehyde 3-phosphate <=> D-Erythrose 4-phosphate + D-Fructose 6-phosphate. Reaction R08575 (Nos7524_1319, Nos7524_5251), as in step 9 of module M00165.
(8) D-Erythrose 4-phosphate + D-Xylulose 5-phosphate <=> D-Fructose 6-phosphate + D-Glyceraldehyde 3-phosphate. Reaction R01067 (Nos7524_1021, Nos7524_5030), as in step 7 of module M00165.
(9) D-Fructose 6-phosphate <=> alpha-D-Glucose 6-phosphate. Reaction R13199 (Nos7524_4272), as in step 2 of module M00001.
(10) alpha-D-Glucose 6-phosphate <=> beta-D-Glucose 6-phosphate (R02739, EC 5.3.1.9). Catalysed by glucose-6-phosphate isomerase: Nos7524_4272.

## Glycine cleavage system (module M00621, complete in this genome)
(1) Glycine + Lipoylprotein <=> [Protein]-S8-aminomethyldihydrolipoyllysine + CO2 (R03425, EC 1.4.4.2). Catalysed by glycine cleavage system P protein (glycine dehydrogenase): Nos7524_0944.
(2) [Protein]-S8-aminomethyldihydrolipoyllysine + Tetrahydrofolate <=> Dihydrolipoylprotein + 5,10-Methylenetetrahydrofolate + Ammonia (R04125, EC 2.1.2.10). Catalysed by glycine cleavage system T protein (aminomethyltransferase): Nos7524_0942.
(3) Dihydrolipoylprotein => Lipoylprotein. Dihydrolipoylprotein + NAD+ <=> Lipoylprotein + NADH + H+ (R03815, EC 1.8.1.4). Catalysed by dihydrolipoyl dehydrogenase: Nos7524_3529.
(4) From the substrate of step 2: Glycine + Tetrahydrofolate => Ammonia + 5,10-Methylenetetrahydrofolate. Glycine + Tetrahydrofolate + NAD+ <=> 5,10-Methylenetetrahydrofolate + Ammonia + CO2 + NADH + H+ (R01221, EC 1.4.1.27). Catalysed by glycine cleavage system P protein (glycine dehydrogenase): Nos7524_0944; dihydrolipoyl dehydrogenase: Nos7524_3529; glycine cleavage system T protein (aminomethyltransferase): Nos7524_0942; glycine cleavage system H protein: Nos7524_0943.

## Citrate cycle, first carbon oxidation, oxaloacetate => 2-oxoglutarate (module M00010, complete in this genome)
(1) Oxaloacetate + Acetyl-CoA <=> Citrate. Citrate + CoA <=> Acetyl-CoA + H2O + Oxaloacetate (R00351, EC 2.3.3.5). Catalysed by 2-methylcitrate synthase: Nos7524_3721.
(2) Citrate => Isocitrate. Citrate <=> cis-Aconitate + H2O (R01325, EC 4.2.1.3). Catalysed by aconitate hydratase 2 / 2-methylisocitrate dehydratase: Nos7524_4814. Then: Isocitrate <=> cis-Aconitate + H2O (R01900, EC 4.2.1.3). Catalysed by aconitate hydratase 2 / 2-methylisocitrate dehydratase: Nos7524_4814. Alternatively: Citrate <=> Isocitrate (R01324, EC 4.2.1.3). Catalysed by aconitate hydratase 2 / 2-methylisocitrate dehydratase: Nos7524_4814.
(3) Isocitrate => 2-Oxoglutarate. Isocitrate + NADP+ <=> Oxalosuccinate + NADPH + H+ (R01899, EC 1.1.1.42). Catalysed by isocitrate dehydrogenase: Nos7524_4053. Then: Oxalosuccinate <=> 2-Oxoglutarate + CO2 (R00268, EC 1.1.1.42). Catalysed by isocitrate dehydrogenase: Nos7524_4053. Alternatively: Isocitrate + NADP+ <=> 2-Oxoglutarate + CO2 + NADPH + H+ (R00267, EC 1.1.1.42). Catalysed by isocitrate dehydrogenase: Nos7524_4053.

## Pyruvate oxidation, pyruvate => acetyl-CoA (module M00307, complete in this genome)
(1) Pyruvate + Thiamin diphosphate => 2-(alpha-Hydroxyethyl)thiamine diphosphate. Pyruvate + Thiamin diphosphate <=> 2-(alpha-Hydroxyethyl)thiamine diphosphate + CO2 (R00014, EC 1.2.4.1). Catalysed by pyruvate dehydrogenase E1 component subunit alpha: Nos7524_2564; pyruvate dehydrogenase E1 component subunit beta: Nos7524_1411.
(2) 2-(alpha-Hydroxyethyl)thiamine diphosphate + Enzyme N6-(lipoyl)lysine <=> [Dihydrolipoyllysine-residue acetyltransferase] S-acetyldihydrolipoyllysine + Thiamin diphosphate (R03270, EC 1.2.4.1). Catalysed by pyruvate dehydrogenase E1 component subunit alpha: Nos7524_2564; pyruvate dehydrogenase E1 component subunit beta: Nos7524_1411.
(3) [Dihydrolipoyllysine-residue acetyltransferase] S-acetyldihydrolipoyllysine => Acetyl-CoA + Enzyme N6-(dihydrolipoyl)lysine. Acetyl-CoA + Enzyme N6-(dihydrolipoyl)lysine <=> CoA + [Dihydrolipoyllysine-residue acetyltransferase] S-acetyldihydrolipoyllysine (R02569, EC 2.3.1.12). Catalysed by pyruvate dehydrogenase E2 component (dihydrolipoyllysine-residue acetyltransferase): Nos7524_0560.
  Alternative to steps 1-3: Pyruvate => Acetyl-CoA. Pyruvate + CoA + NAD+ <=> Acetyl-CoA + CO2 + NADH + H+ (R00209, EC 1.2.1.104). Catalysed by pyruvate dehydrogenase E1 component subunit alpha: Nos7524_2564; pyruvate dehydrogenase E1 component subunit beta: Nos7524_1411; dihydrolipoyl dehydrogenase: Nos7524_3529; pyruvate dehydrogenase E2 component (dihydrolipoyllysine-residue acetyltransferase): Nos7524_0560. Alternatively: 2 Reduced ferredoxin + Acetyl-CoA + CO2 + 2 H+ <=> 2 Oxidized ferredoxin + Pyruvate + CoA (R01196, EC 1.2.7.1). Catalysed by pyruvate-ferredoxin/flavodoxin oxidoreductase: Nos7524_1840, Nos7524_2320. Alternatively: Pyruvate + CoA + Oxidized flavodoxin <=> Acetyl-CoA + CO2 + Reduced flavodoxin (R10866, EC 1.2.8.1). Catalysed by pyruvate-ferredoxin/flavodoxin oxidoreductase: Nos7524_1840, Nos7524_2320.
(4) Enzyme N6-(dihydrolipoyl)lysine => Enzyme N6-(lipoyl)lysine. Enzyme N6-(dihydrolipoyl)lysine + NAD+ <=> Enzyme N6-(lipoyl)lysine + NADH + H+ (R07618, EC 1.8.1.4). Catalysed by dihydrolipoyl dehydrogenase: Nos7524_3529.

## Cysteine biosynthesis, serine => cysteine (module M00021, complete in this genome)
(1) L-Serine => O-Acetyl-L-serine. L-Serine + Acetyl-CoA <=> O-Acetyl-L-serine + CoA (R00586, EC 2.3.1.30). Catalysed by serine O-acetyltransferase: Nos7524_1312, Nos7524_5254.
(2) O-Acetyl-L-serine + Hydrogen sulfide => L-Cysteine. O-Acetyl-L-serine + Hydrogen sulfide <=> L-Cysteine + Acetate (R00897, EC 2.5.1.47). Catalysed by cysteine synthase: Nos7524_0034, Nos7524_0457, Nos7524_4661.

## CAM (Crassulacean acid metabolism), dark (module M00168, complete in this genome)
(1) Phosphoenolpyruvate + CO2 => Oxaloacetate. Orthophosphate + Oxaloacetate <=> H2O + Phosphoenolpyruvate + CO2 (R00345, EC 4.1.1.31). Catalysed by phosphoenolpyruvate carboxylase: Nos7524_2549.
(2) Oxaloacetate <=> (S)-Malate. (S)-Malate + NAD+ <=> Oxaloacetate + NADH + H+ (R00342, EC 1.1.1.37). Catalysed by malate dehydrogenase: Nos7524_4278.

## Reductive citrate cycle (Arnon-Buchanan cycle) (module M00173, partly present)
(1) Acetyl-CoA <=> Pyruvate. Reaction R01196 (Nos7524_1840, Nos7524_2320), as in the alternative to steps 1-3 of module M00307. Alternatively: Reaction R10866 (Nos7524_1840, Nos7524_2320), as in the alternative to steps 1-3 of module M00307.
(2) Pyruvate => Phosphoenolpyruvate. ATP + Pyruvate + H2O <=> AMP + Phosphoenolpyruvate + Orthophosphate (R00199, EC 2.7.9.2). Catalysed by pyruvate, water dikinase: Nos7524_1853, Nos7524_1876, Nos7524_2117, Nos7524_3359.
(3) Phosphoenolpyruvate => Oxaloacetate. Reaction R00345 (Nos7524_2549), as in step 1 of module M00168.
(4) Oxaloacetate <=> (S)-Malate. Reaction R00342 (Nos7524_4278), as in step 2 of module M00168.
(5) (S)-Malate <=> Fumarate. Reaction R01082. No gene is listed for this step.
(6) Fumarate <=> Succinate. Quinone + Succinate <=> Hydroquinone + Fumarate (R02164, EC 1.3.5.1). Catalysed by succinate dehydrogenase flavoprotein subunit: Nos7524_5526; succinate dehydrogenase iron-sulfur subunit: Nos7524_3664; succinate dehydrogenase cytochrome b subunit: Nos7524_5026.
(7) Succinate <=> Succinyl-CoA. ATP + Succinate + CoA <=> ADP + Orthophosphate + Succinyl-CoA (R00405, EC 6.2.1.5). Catalysed by succinyl-CoA synthetase alpha subunit: Nos7524_3931; succinyl-CoA synthetase beta subunit: Nos7524_3930.
(8) Succinyl-CoA <=> 2-Oxoglutarate. Reaction R01197. No gene is listed for this step.
(9) 2-Oxoglutarate <=> Isocitrate. Reaction R00267 (Nos7524_4053), as in step 3 of module M00010.
(10) Isocitrate => cis-Aconitate. Reaction R01900 (Nos7524_4814), as in step 2 of module M00010.
(11) cis-Aconitate => Citrate. Reaction R01325 (Nos7524_4814), as in step 2 of module M00010.
(12) Citrate => (3S)-Citryl-CoA. Reaction R01322. No gene is listed for this step.
(13) (3S)-Citryl-CoA => Oxaloacetate + Acetyl-CoA. Reaction R00354. No gene is listed for this step.

## Photorespiration (module M00532, partly present)
(1) D-Ribulose 1,5-bisphosphate => 2-Phosphoglycolate + 3-Phospho-D-glycerate. D-Ribulose 1,5-bisphosphate + Oxygen <=> 3-Phospho-D-glycerate + 2-Phosphoglycolate (R03140, EC 4.1.1.39). Catalysed by ribulose-bisphosphate carboxylase large chain: Nos7524_1120; ribulose-bisphosphate carboxylase small chain: Nos7524_1122.
(2) 2-Phosphoglycolate => Glycolate. Reaction R01334. No gene is listed for this step.
(3) Glycolate + Oxygen => Glyoxylate + Hydrogen peroxide. Reaction R00475. No gene is listed for this step.
(4) Hydrogen peroxide => Oxygen. Reaction R00009. No gene is listed for this step.
(5) From the product of step 3: Glyoxylate + L-Glutamate => 2-Oxoglutarate + Glycine. Glycine + 2-Oxoglutarate <=> Glyoxylate + L-Glutamate (R00372, EC 2.6.1.44). Catalysed by alanine-glyoxylate transaminase / serine-glyoxylate transaminase / serine-pyruvate transaminase: Nos7524_0255.
  Alternative to step 5: Glyoxylate => Glycine. L-Alanine + Glyoxylate <=> Pyruvate + Glycine (R00369, EC 2.6.1.44). Catalysed by alanine-glyoxylate transaminase / serine-glyoxylate transaminase / serine-pyruvate transaminase: Nos7524_0255.
(6) Glycine => L-Serine. 5,10-Methylenetetrahydrofolate + Glycine + H2O <=> Tetrahydrofolate + L-Serine (R00945, EC 2.1.2.1). Catalysed by glycine hydroxymethyltransferase: Nos7524_0199.
(7) L-Serine + Glyoxylate <=> Hydroxypyruvate + Glycine (R00588, EC 2.6.1.45). Catalysed by alanine-glyoxylate transaminase / serine-glyoxylate transaminase / serine-pyruvate transaminase: Nos7524_0255.
(8) Hydroxypyruvate => D-Glycerate. Reaction R01388 or R01392. No gene is listed for this step.
(9) D-Glycerate => 3-Phospho-D-glycerate. ATP + D-Glycerate <=> ADP + 3-Phospho-D-glycerate (R01514, EC 2.7.1.31). Catalysed by D-glycerate 3-kinase: Nos7524_3795.
(10) From the product of step 7: Glycine => Ammonia. Reaction R01221 (Nos7524_0944, Nos7524_3529, Nos7524_0942, Nos7524_0943), as in step 4 of module M00621.

## Serine biosynthesis, glycerate-3P => serine (module M00020, partly present)
(1) 3-Phospho-D-glycerate => 3-Phosphonooxypyruvate. 3-Phospho-D-glycerate + NAD+ <=> 3-Phosphonooxypyruvate + NADH + H+ (R01513, EC 1.1.1.95). Catalysed by D-3-phosphoglycerate dehydrogenase / 2-oxoglutarate reductase: Nos7524_3954.
(2) 3-Phosphonooxypyruvate => O-Phospho-L-serine. O-Phospho-L-serine + 2-Oxoglutarate <=> 3-Phosphonooxypyruvate + L-Glutamate (R04173, EC 2.6.1.52). Catalysed by phosphoserine aminotransferase: Nos7524_3479.
(3) O-Phospho-L-serine => L-Serine. Reaction R00582. No gene is listed for this step.

## Further reactions
  Acetyl-CoA => Malonyl-CoA. ATP + Acetyl-CoA + HCO3- <=> ADP + Orthophosphate + Malonyl-CoA (R00742, EC 6.4.1.2). Catalysed by acetyl-CoA carboxylase, biotin carboxylase subunit: Nos7524_3657; acetyl-CoA carboxylase carboxyl transferase subunit alpha: Nos7524_4306; acetyl-CoA carboxylase carboxyl transferase subunit beta: Nos7524_0646; acetyl-CoA carboxylase biotin carboxyl carrier protein: Nos7524_5278.
  (S)-Malate <=> Pyruvate. (S)-Malate + NAD+ <=> Pyruvate + CO2 + NADH + H+ (R00214, EC 1.1.1.38). Catalysed by malate dehydrogenase (oxaloacetate-decarboxylating): Nos7524_4710.
  Coenzyme M 7-mercaptoheptanoylthreonine-phosphate heterodisulfide => Coenzyme B + Coenzyme M. Coenzyme B + Coenzyme M + 2 Oxidized ferredoxin <=> Coenzyme M 7-mercaptoheptanoylthreonine-phosphate heterodisulfide + 2 Reduced ferredoxin + 2 H+ (R11931, EC 1.8.7.3). Catalysed by heterodisulfide reductase subunit A2: Nos7524_5057; heterodisulfide reductase subunit B2: Nos7524_5056, Nos7524_5059; heterodisulfide reductase subunit C2: Nos7524_5055, Nos7524_5058.
  Coenzyme M 7-mercaptoheptanoylthreonine-phosphate heterodisulfide => Coenzyme B + Coenzyme M. Coenzyme B + Coenzyme M + 2 Coenzyme F420 + 2 Reduced ferredoxin + 2 H+ <=> Coenzyme M 7-mercaptoheptanoylthreonine-phosphate heterodisulfide + 2 Reduced coenzyme F420 + 2 Oxidized ferredoxin (R11928, EC 1.8.98.4). Catalysed by heterodisulfide reductase subunit A2: Nos7524_5057; heterodisulfide reductase subunit B2: Nos7524_5056, Nos7524_5059; heterodisulfide reductase subunit C2: Nos7524_5055, Nos7524_5058.
  Coenzyme M 7-mercaptoheptanoylthreonine-phosphate heterodisulfide => Coenzyme B + Coenzyme M. Coenzyme B + Coenzyme M + 2 Reduced ferredoxin + 2 H+ <=> Coenzyme M 7-mercaptoheptanoylthreonine-phosphate heterodisulfide + 2 Oxidized ferredoxin + 2 Hydrogen (R11943, EC 1.8.98.5). Catalysed by heterodisulfide reductase subunit A2: Nos7524_5057; heterodisulfide reductase subunit B2: Nos7524_5056, Nos7524_5059; heterodisulfide reductase subunit C2: Nos7524_5055, Nos7524_5058.
  Coenzyme M 7-mercaptoheptanoylthreonine-phosphate heterodisulfide => Coenzyme B + Coenzyme M. Coenzyme B + Coenzyme M + 2 Reduced ferredoxin + 2 CO2 + 2 H+ <=> Coenzyme M 7-mercaptoheptanoylthreonine-phosphate heterodisulfide + 2 Oxidized ferredoxin + 2 Formate (R11944, EC 1.8.98.6). Catalysed by heterodisulfide reductase subunit A2: Nos7524_5057; heterodisulfide reductase subunit B2: Nos7524_5056, Nos7524_5059; heterodisulfide reductase subunit C2: Nos7524_5055, Nos7524_5058.
  Acetate <=> Acetyl phosphate. ATP + Acetate <=> ADP + Acetyl phosphate (R00315, EC 2.7.2.1). Catalysed by acetate kinase: Nos7524_5253.
  Acetate => Acetyl-CoA. ATP + Acetate + CoA <=> AMP + Diphosphate + Acetyl-CoA (R00235, EC 6.2.1.1). Catalysed by acetyl-CoA synthetase: Nos7524_2049.
  10-Formyltetrahydrofolate => 5,10-Methenyltetrahydrofolate. 5,10-Methenyltetrahydrofolate + H2O <=> 10-Formyltetrahydrofolate + H+ (R01655, EC 3.5.4.9). Catalysed by methylenetetrahydrofolate dehydrogenase (NADP+) / methenyltetrahydrofolate cyclohydrolase: Nos7524_3746.
  5,10-Methenyltetrahydrofolate => 5,10-Methylenetetrahydrofolate. 5,10-Methylenetetrahydrofolate + NADP+ <=> 5,10-Methenyltetrahydrofolate + NADPH (R01220, EC 1.5.1.5). Catalysed by methylenetetrahydrofolate dehydrogenase (NADP+) / methenyltetrahydrofolate cyclohydrolase: Nos7524_3746.
  5,10-Methylenetetrahydrofolate => 5-Methyltetrahydrofolate. 5-Methyltetrahydrofolate + NAD+ <=> 5,10-Methylenetetrahydrofolate + NADH + H+ (R07168, EC 1.5.1.54). Catalysed by methylenetetrahydrofolate reductase (NADH): Nos7524_5053.
  2-Dehydro-3-deoxy-6-phospho-D-gluconate <=> D-Glyceraldehyde 3-phosphate + Pyruvate (R05605, EC 4.1.2.14). Catalysed by 2-dehydro-3-deoxyphosphogluconate aldolase / (4S)-4-hydroxy-2-oxoglutarate aldolase: Nos7524_0229.
  D-Ribose 5-phosphate <=> 5-Phospho-alpha-D-ribose 1-diphosphate. ATP + D-Ribose 5-phosphate <=> AMP + 5-Phospho-alpha-D-ribose 1-diphosphate (R01049, EC 2.7.6.1). Catalysed by ribose-phosphate pyrophosphokinase: Nos7524_3866.
  2-Oxoglutarate <=> L-Glutamate. L-Glutamate + NADP+ + H2O <=> 2-Oxoglutarate + Ammonia + NADPH + H+ (R00248, EC 1.4.1.3). Catalysed by glutamate dehydrogenase (NAD(P)+): Nos7524_0769, Nos7524_3500.
  (Z)-But-2-ene-1,2,3-tricarboxylate <=> (2S,3R)-3-Hydroxybutane-1,2,3-tricarboxylate. (2S,3R)-3-Hydroxybutane-1,2,3-tricarboxylate <=> (Z)-But-2-ene-1,2,3-tricarboxylate + H2O (R04425, EC 4.2.1.99). Catalysed by aconitate hydratase 2 / 2-methylisocitrate dehydratase: Nos7524_4814.
  2-Oxoglutarate => Succinyl-CoA. 2-Oxoglutarate + CoA + NAD+ <=> Succinyl-CoA + CO2 + NADH + H+ (R08549, EC 1.2.1.105). Catalysed by dihydrolipoyl dehydrogenase: Nos7524_3529.
  alpha-D-Glucose 6-phosphate <=> beta-D-Fructose 6-phosphate (R02740, EC 5.3.1.9). Catalysed by glucose-6-phosphate isomerase: Nos7524_4272.
  L-Serine => Ammonia + Pyruvate. L-Serine <=> Pyruvate + Ammonia (R00220, EC 4.3.1.19). Catalysed by threonine dehydratase: Nos7524_2357.
  D-Gluconic acid => 6-Phospho-D-gluconate. ATP + D-Gluconic acid <=> ADP + 6-Phospho-D-gluconate (R01737, EC 2.7.1.12). Catalysed by gluconokinase: Nos7524_3764.
  Formaldehyde => Formate. S-Formylglutathione + H2O <=> Formate + Glutathione (R00527, EC 3.1.2.12). Catalysed by S-formylglutathione hydrolase: Nos7524_5301.
  Formaldehyde => Formate. S-(Hydroxymethyl)glutathione + NAD+ <=> S-Formylglutathione + NADH + H+ (R06983, EC 1.1.1.284). Catalysed by S-(hydroxymethyl)glutathione dehydrogenase / alcohol dehydrogenase: Nos7524_5303.
  Links beta-D-Glucose and D-Glucono-1,5-lactone. beta-D-Glucose + NAD+ <=> D-Glucono-1,5-lactone + NADH + H+ (R01520, EC 1.1.1.47). Catalysed by glucose 1-dehydrogenase: Nos7524_0251.
  Links beta-D-Glucose and D-Glucono-1,5-lactone. beta-D-Glucose + NADP+ <=> D-Glucono-1,5-lactone + NADPH + H+ (R01521, EC 1.1.1.47). Catalysed by glucose 1-dehydrogenase: Nos7524_0251.

## Modules complete in this genome
  Cysteine biosynthesis, serine => cysteine (M00021)
  Citrate cycle, first carbon oxidation, oxaloacetate => 2-oxoglutarate (M00010)
  Glycolysis, core module involving three-carbon compounds (M00002)
  Pentose phosphate pathway (Pentose phosphate cycle) (M00004)
  PRPP biosynthesis, ribose-5P => PRPP (M00005)
  Pentose phosphate pathway, oxidative phase, glucose-6P => ribulose-5P (M00006)
  Glycolysis (Embden-Meyerhof pathway), glucose => pyruvate (M00001)
  Pentose phosphate pathway, non-oxidative phase, fructose-6P => ribose-5P (M00007)
  Glycine cleavage system (M00621)
  CAM (Crassulacean acid metabolism), dark (M00168)
  Pyruvate oxidation, pyruvate => acetyl-CoA (M00307)
  Reductive pentose phosphate cycle (Calvin cycle) (M00165)
